One subsystem of AGORA 1.03 Parabacteroides distasonis ATCC 8503, a genome-scale metabolic model of Parabacteroides distasonis ATCC 8503: 13 reactions and 10 genes.

1. Erythrose 4-phosphate dehydrogenase, EC 1.2.1.72
   D-Erythrose 4-phosphate + H2O + NAD+ ⇌ 4-Phospho-D-erythronate + 2 H+ + NADH  (cytosol)
   Genes: 435591.18.peg.284

2. Erythronate 4-phosphate (4per) dehydrogenase, EC 1.1.1.290
   4-Phospho-D-erythronate + NAD+ ⇌ H+ + NADH + 2-Oxo-3-hydroxy-4-phosphobutanoate  (cytosol)
   Genes: 435591.18.peg.2860

3. O-Phospho-4-hydroxy-L-threonine:2-oxoglutarate aminotransferase, EC 2.6.1.52
   L-glutamate(1-) + 2-Oxo-3-hydroxy-4-phosphobutanoate ⇌ 2-Oxoglutarate + O-Phospho-4-hydroxy-L-threonine  (cytosol)
   Genes: 435591.18.peg.502

4. 4-Hydroxy-L-threonine synthase, EC 4.2.3, 4.2.3.1
   H2O + O-Phospho-4-hydroxy-L-threonine → 4-Hydroxy-L-threonine + phosphate  (cytosol)
   Genes: 435591.18.peg.255

5. Pyridoxine 5-phosphate synthase
   1-deoxy-D-xylulose 5-phosphate + NAD+ + O-Phospho-4-hydroxy-L-threonine → CO2 + 2 H2O + H+ + NADH + Pyridoxine 5-phosphate + phosphate  (cytosol)
   Genes: 435591.18.peg.1467

6. Pyridoxine 5-Phosphate Oxidase
   O2 + Pyridoxine 5-phosphate → Hydrogen peroxide + Pyridoxal 5-phosphate  (cytosol)
   Genes: 435591.18.peg.2129

7. pyridoxine 5-phosphate oxidase (anaerboic
   NAD+ + Pyridoxine 5-phosphate → H+ + NADH + Pyridoxal 5-phosphate  (cytosol)
   Genes: 435591.18.peg.1998

8. NAD-dependent threonine 4-phosphate dehydrogenase
   NAD+ + O-Phospho-4-hydroxy-L-threonine ⇌ 2-Amino-3-oxo-4-phosphonooxybutyrate + H+ + NADH  (cytosol)
   Genes: 435591.18.peg.183

9. pyridoxine 5-phosphate synthase
   3-Amino-2-oxopropyl phosphate + 1-deoxy-D-xylulose 5-phosphate → 2 H2O + H+ + Pyridoxine 5-phosphate + phosphate  (cytosol)
   Genes: 435591.18.peg.1578

10. Pyridoxamine Kinase, EC 2.7.1.35
   ATP + Pyridoxamine → ADP + H+ + Pyridoxamine 5-phosphate  (cytosol)
   Genes: 435591.18.peg.1761

11. Pyridoxamine 5-Phosphate Oxidase
   H2O + O2 + Pyridoxamine 5-phosphate → Hydrogen peroxide + Ammonium + Pyridoxal 5-phosphate  (cytosol)
   Genes: 435591.18.peg.2129

12. Pyridoxal Kinase, EC 2.7.1.35
   ATP + Pyridoxal → ADP + H+ + Pyridoxal 5-phosphate  (cytosol)
   Genes: 435591.18.peg.1761

13. Pyridoxine Kinase, EC 2.7.1.35
   ATP + Pyridoxine → ADP + H+ + Pyridoxine 5-phosphate  (cytosol)
   Genes: 435591.18.peg.1761

Subsystem: Vitamin B6 metabolism